Pathway: Microbial metabolism in diverse environments - Rhizorhabdus dicambivorans (part 2 of 3)
KEGG pathway rdi01120
Organism: Rhizorhabdus dicambivorans (Prokaryotes > Bacteria > Alphaproteobacteria > Rhizorhabdus)
Derived from the reference map by orthology, which does not show that the pathway is active here.

Further reactions
* 2-Methylbenzyl alcohol <=> 2-Methylbenzaldehyde. 2-Methylbenzyl alcohol + NAD+ <=> 2-Methylbenzaldehyde + NADH + H+ (R05348, EC 1.1.1.90). Catalysed by aryl-alcohol dehydrogenase: CMV14_06920, CMV14_07005.
* 3-Methylbenzyl alcohol <=> 3-Methylbenzaldehyde. 3-Methylbenzyl alcohol + NAD+ <=> 3-Methylbenzaldehyde + NADH + H+ (R05347, EC 1.1.1.90). Catalysed by aryl-alcohol dehydrogenase: CMV14_06920, CMV14_07005.
* 2-(1,2-Epoxy-1,2-dihydrophenyl)acetyl-CoA <=> 2-Oxepin-2(3H)-ylideneacetyl-CoA (R09837, EC 5.3.3.18). Catalysed by 2-(1,2-epoxy-1,2-dihydrophenyl)acetyl-CoA isomerase: CMV14_05695, CMV14_05945, CMV14_07225, CMV14_07610, CMV14_10010.
* 3-Oxo-5,6-dehydrosuberyl-CoA <=> 5-Carboxy-2-pentenoyl-CoA. 3-Oxo-5,6-dehydrosuberyl-CoA + CoA <=> 5-Carboxy-2-pentenoyl-CoA + Acetyl-CoA (R09839, EC 2.3.1.223). Catalysed by 2-(1,2-epoxy-1,2-dihydrophenyl)acetyl-CoA isomerase: CMV14_05695, CMV14_05945, CMV14_07225, CMV14_07610, CMV14_10010.
* 5-Carboxy-2-pentenoyl-CoA <=> (3S)-3-Hydroxyadipyl-CoA. 5-Carboxy-2-pentenoyl-CoA + H2O <=> (3S)-3-Hydroxyadipyl-CoA (R06942, EC 4.2.1.17). Catalysed by enoyl-CoA hydratase: CMV14_14270, CMV14_19555.
* (3S)-3-Hydroxyadipyl-CoA <=> 3-Oxoadipyl-CoA. (3S)-3-Hydroxyadipyl-CoA + NAD+ <=> 3-Oxoadipyl-CoA + NADH + H+ (R06941, EC 1.1.1.157). Catalysed by 3-hydroxybutyryl-CoA dehydrogenase: CMV14_02080, CMV14_08230, CMV14_14495.
* 3-Oxoadipyl-CoA <=> Succinyl-CoA. Succinyl-CoA + Acetyl-CoA <=> CoA + 3-Oxoadipyl-CoA (R00829, EC 2.3.1.16, 2.3.1.174). Catalysed by acetyl-CoA acyltransferase: CMV14_07550, CMV14_18865, CMV14_23050; 3-oxoadipyl-CoA thiolase: pcaF (CMV14_08185).
* Benzoate <=> (1R,6S)-1,6-Dihydroxycyclohexa-2,4-diene-1-carboxylate. Benzoate + NADH + H+ + Oxygen <=> (1R,6S)-1,6-Dihydroxycyclohexa-2,4-diene-1-carboxylate + NAD+ (R05621, EC 1.14.12.10). Catalysed by benzoate/toluate 1,2-dioxygenase subunit alpha: CMV14_15895; benzoate/toluate 1,2-dioxygenase subunit beta: CMV14_15890.
* Toluate <=> cis-1,2-Dihydroxy-4-methylcyclohexa-3,5-diene-1-carboxylate. Toluate + Oxygen + NADH + H+ <=> cis-1,2-Dihydroxy-4-methylcyclohexa-3,5-diene-1-carboxylate + NAD+ (R05290, EC 1.14.12.-). Catalysed by benzoate/toluate 1,2-dioxygenase subunit alpha: CMV14_15895; benzoate/toluate 1,2-dioxygenase subunit beta: CMV14_15890.
* o-Toluate <=> 1,2-Dihydroxy-6-methylcyclohexa-3,5-dienecarboxylate. o-Toluate + Oxygen + NADH + H+ <=> 1,2-Dihydroxy-6-methylcyclohexa-3,5-dienecarboxylate + NAD+ (R05428, EC 1.14.12.-). Catalysed by benzoate/toluate 1,2-dioxygenase subunit alpha: CMV14_15895; benzoate/toluate 1,2-dioxygenase subunit beta: CMV14_15890.
* m-Methylbenzoate <=> 1,6-Dihydroxy-5-methylcyclohexa-2,4-dienecarboxylate. m-Methylbenzoate + NADH + Oxygen + H+ <=> 1,6-Dihydroxy-5-methylcyclohexa-2,4-dienecarboxylate + NAD+ (R05665, EC 1.14.12.-). Catalysed by benzoate/toluate 1,2-dioxygenase subunit alpha: CMV14_15895; benzoate/toluate 1,2-dioxygenase subunit beta: CMV14_15890.
* Acetate <=> Acetyl-CoA. ATP + Acetate + CoA <=> AMP + Diphosphate + Acetyl-CoA (R00235, EC 6.2.1.1). Catalysed by acetyl-CoA synthetase: acs (CMV14_04550).
* 10-Formyltetrahydrofolate <=> 5,10-Methenyltetrahydrofolate. 5,10-Methenyltetrahydrofolate + H2O <=> 10-Formyltetrahydrofolate + H+ (R01655, EC 3.5.4.9). Catalysed by methylenetetrahydrofolate dehydrogenase (NADP+) / methenyltetrahydrofolate cyclohydrolase: CMV14_01940, CMV14_03805, CMV14_12655, CMV14_16135.
* 5,10-Methenyltetrahydrofolate <=> 5,10-Methylenetetrahydrofolate. 5,10-Methylenetetrahydrofolate + NADP+ <=> 5,10-Methenyltetrahydrofolate + NADPH (R01220, EC 1.5.1.5). Catalysed by methylenetetrahydrofolate dehydrogenase (NADP+) / methenyltetrahydrofolate cyclohydrolase: CMV14_01940, CMV14_03805, CMV14_12655, CMV14_16135.
* 5,10-Methylenetetrahydrofolate <=> 5-Methyltetrahydrofolate. 5-Methyltetrahydrofolate + NAD+ <=> 5,10-Methylenetetrahydrofolate + NADH + H+ (R07168, EC 1.5.1.54). Catalysed by methylenetetrahydrofolate reductase (NADH): CMV14_03770, CMV14_12645, CMV14_16125, metF (CMV14_23575).
* Benzylsuccinate <=> Benzylsuccinyl-CoA. Benzylsuccinate + Succinyl-CoA <=> Benzylsuccinyl-CoA + Succinate (R05588, EC 2.8.3.15). Catalysed by benzylsuccinate CoA-transferase BbsF subunit: CMV14_18955.
* (2R)-3-Sulfolactate <=> 3-Sulfopyruvate. (2R)-3-Sulfolactate + NAD+ <=> 3-Sulfopyruvate + NADH + H+ (R07136, EC 1.1.1.37). Catalysed by malate dehydrogenase: mdh.
* L-Aspartate <=> 4-Phospho-L-aspartate. ATP + L-Aspartate <=> ADP + 4-Phospho-L-aspartate (R00480, EC 2.7.2.4). Catalysed by aspartate kinase: CMV14_17695.
* 4-Phospho-L-aspartate <=> L-Aspartate 4-semialdehyde. L-Aspartate 4-semialdehyde + Orthophosphate + NADP+ <=> 4-Phospho-L-aspartate + NADPH + H+ (R02291, EC 1.2.1.11). Catalysed by aspartate-semialdehyde dehydrogenase: CMV14_02420.
* 2-Hydroxy-5-carboxymethylmuconate semialdehyde <=> 5-Carboxymethyl-2-hydroxymuconate. 2-Hydroxy-5-carboxymethylmuconate semialdehyde + NAD+ + H2O <=> 5-Carboxymethyl-2-hydroxymuconate + NADH + H+ (R04418, EC 1.1.1.312). Catalysed by 2-hydroxy-4-carboxymuconate semialdehyde hemiacetal dehydrogenase: CMV14_06895.
* p-Cumate <=> cis-2,3-Dihydroxy-2,3-dihydro-p-cumate. p-Cumate + Oxygen + NADH + H+ <=> cis-2,3-Dihydroxy-2,3-dihydro-p-cumate + NAD+ (R05247, EC 1.14.12.25). Catalysed by p-cumate 2,3-dioxygenase subunit alpha: CMV14_03910; p-cumate 2,3-dioxygenase subunit beta: CMV14_03915.
* cis-2,3-Dihydroxy-2,3-dihydro-p-cumate <=> 2,3-Dihydroxy-p-cumate. cis-2,3-Dihydroxy-2,3-dihydro-p-cumate + NAD+ <=> 2,3-Dihydroxy-p-cumate + NADH + H+ (R05240, EC 1.3.1.58). Catalysed by 2,3-dihydroxy-2,3-dihydro-p-cumate dehydrogenase: CMV14_03925.
* 2,3-Dihydroxy-p-cumate <=> 2-Hydroxy-3-carboxy-6-oxo-7-methylocta-2,4-dienoate. 2,3-Dihydroxy-p-cumate + Oxygen <=> 2-Hydroxy-3-carboxy-6-oxo-7-methylocta-2,4-dienoate (R05248, EC 1.13.11.-). Catalysed by 2,3-dihydroxy-p-cumate/2,3-dihydroxybenzoate 3,4-dioxygenase: CMV14_03920, CMV14_18595, CMV14_18655.
* 3-Oxopropanoate <=> Acetyl-CoA. 3-Oxopropanoate + CoA + NAD+ <=> Acetyl-CoA + CO2 + NADH + H+ (R00705, EC 1.2.1.18, 1.2.1.27). Catalysed by malonate-semialdehyde dehydrogenase (acetylating) / methylmalonate-semialdehyde dehydrogenase: mmsA (CMV14_14290), mmsA (CMV14_16115).
* 3-Oxopropanoate <=> Acetyl-CoA. 3-Oxopropanoate + CoA + NADP+ <=> Acetyl-CoA + CO2 + NADPH + H+ (R00706, EC 1.2.1.18). Catalysed by malonate-semialdehyde dehydrogenase (acetylating) / methylmalonate-semialdehyde dehydrogenase: mmsA.
* D-Fructose 6-phosphate <=> D-Fructose 1,6-bisphosphate. ATP + D-Fructose 6-phosphate <=> ADP + D-Fructose 1,6-bisphosphate (R00756, EC 2.7.1.11). Catalysed by ATP-dependent phosphofructokinase / diphosphate-dependent phosphofructokinase: CMV14_00835.
* Oxaloacetate <=> Phosphoenolpyruvate. ATP + Oxaloacetate <=> ADP + Phosphoenolpyruvate + CO2 (R00341, EC 4.1.1.49). Catalysed by phosphoenolpyruvate carboxykinase (ATP): CMV14_13740.
* 3-(Methylthio)propanoyl-CoA <=> 3-(Methylthio)acryloyl-CoA. 3-(Methylthio)propanoyl-CoA + Acceptor <=> 3-(Methylthio)acryloyl-CoA + Reduced acceptor (R11130, EC 1.3.99.41). Catalysed by 3-(methylsulfanyl)propanoyl-CoA dehydrogenase: CMV14_23040.
* Benzyl alcohol <=> Benzaldehyde. Benzyl alcohol + NAD+ <=> Benzaldehyde + NADH + H+ (R01763, EC 1.1.1.90). Catalysed by aryl-alcohol dehydrogenase: CMV14_06920, CMV14_07005.
* Phthalate <=> cis-4,5-Dihydroxycyclohexa-1(6),2-diene-1,2-dicarboxylate. Phthalate + Oxygen + NADH + H+ <=> cis-4,5-Dihydroxycyclohexa-1(6),2-diene-1,2-dicarboxylate + NAD+ (R03630, EC 1.14.12.7). Catalysed by phthalate 4,5-dioxygenase: CMV14_06830, CMV14_06835.
* (Z)-But-2-ene-1,2,3-tricarboxylate <=> (2S,3R)-3-Hydroxybutane-1,2,3-tricarboxylate. (2S,3R)-3-Hydroxybutane-1,2,3-tricarboxylate <=> (Z)-But-2-ene-1,2,3-tricarboxylate + H2O (R04425, EC 4.2.1.99). Catalysed by aconitate hydratase 2 / 2-methylisocitrate dehydratase: CMV14_01300; aconitate hydratase A / 2-methylisocitrate dehydratase: acnA.
* Nitric oxide <=> Nitrous oxide. 2 Nitric oxide + 2 Ferrocytochrome c + 2 H+ <=> Nitrous oxide + 2 Ferricytochrome c + H2O (R00294, EC 1.7.2.5). Catalysed by nitric oxide reductase subunit B: CMV14_24950.
* Acetaldehyde <=> Acetate. Acetaldehyde + NAD+ + H2O <=> Acetate + NADH + H+ (R00710, EC 1.2.1.3). Catalysed by aldehyde dehydrogenase (NAD+): CMV14_05915, CMV14_08190, CMV14_09730, CMV14_09895, CMV14_09970, CMV14_16900, CMV14_20795.
* Acetaldehyde <=> Acetate. Acetaldehyde + NADP+ + H2O <=> Acetate + NADPH + H+ (R00711, EC 1.2.1.-). Catalysed by aldehyde dehydrogenase: CMV14_12620, CMV14_19375, CMV14_24895.
* Glycolate <=> Glyoxylate. Glycolate + Oxygen <=> Glyoxylate + Hydrogen peroxide (R00475, EC 1.1.3.15). Catalysed by glycolate dehydrogenase FAD-linked subunit: CMV14_20060; glycolate dehydrogenase FAD-binding subunit: CMV14_20065; glycolate dehydrogenase iron-sulfur subunit: CMV14_20070.
* Glycolate <=> Glyoxylate. Glycolate + Acceptor <=> Glyoxylate + Reduced acceptor (R00476, EC 1.1.99.14). Catalysed by glycolate dehydrogenase FAD-linked subunit: CMV14_20060; glycolate dehydrogenase FAD-binding subunit: CMV14_20065; glycolate dehydrogenase iron-sulfur subunit: CMV14_20070.
* Glycolate <=> Glyoxylate. Glycolate + NAD+ <=> Glyoxylate + NADH + H+ (R00717, EC 1.1.1.26). Catalysed by glyoxylate reductase: CMV14_10500.
* Succinate + 2-Hydroxy-2,4-pentadienoate <=> 2-Hydroxy-6-oxonona-2,4-diene-1,9-dioate. 2-Hydroxy-2,4-pentadienoate + Succinate <=> 2-Hydroxy-6-oxonona-2,4-diene-1,9-dioate + H2O (R02603, EC 3.7.1.14). Catalysed by 2-hydroxy-6-oxonona-2,4-dienedioate hydrolase: CMV14_09410.
* Fumarate + Acetoacetate <=> 4-Fumarylacetoacetate. Acetoacetate + Fumarate <=> 4-Fumarylacetoacetate + H2O (R01364, EC 3.7.1.2). Catalysed by fumarylacetoacetase: fahA (CMV14_23175).
* (S)-Malate <=> Glyoxylate. (S)-Malate + CoA <=> Acetyl-CoA + H2O + Glyoxylate (R00472, EC 2.3.3.9). Catalysed by malate synthase: CMV14_15840, CMV14_22795.
* Pyruvate <=> Phosphoenolpyruvate. ATP + Pyruvate <=> ADP + Phosphoenolpyruvate (R00200, EC 2.7.1.40). Catalysed by pyruvate kinase: pyk (CMV14_03090).
* Phosphoenolpyruvate <=> Enolpyruvoyl-2-diphospho-5'-guanosine. Phosphoenolpyruvate + GTP <=> Enolpyruvoyl-2-diphospho-5'-guanosine + Diphosphate (R12646, EC 2.7.7.105). Catalysed by 2-phospho-L-lactate/phosphoenolpyruvate guanylyltransferase: cofC.
* Enolpyruvoyl-2-diphospho-5'-guanosine + 7,8-Didemethyl-8-hydroxy-5-deazariboflavin <=> Dehydro coenzyme F420-0. Enolpyruvoyl-2-diphospho-5'-guanosine + 7,8-Didemethyl-8-hydroxy-5-deazariboflavin <=> GMP + Dehydro coenzyme F420-0 (R12648, EC 2.7.8.28). Catalysed by LPPG:FO 2-phospho-L-lactate transferase: CMV14_13680.
* Pyruvate <=> Acetyl-CoA. Pyruvate + CoA + NAD+ <=> Acetyl-CoA + CO2 + NADH + H+ (R00209, EC 1.2.1.104). Catalysed by pyruvate dehydrogenase E1 component subunit alpha: pdhA (CMV14_08925); pyruvate dehydrogenase E1 component subunit beta: CMV14_08920; pyruvate dehydrogenase E1 component: CMV14_09570; dihydrolipoyl dehydrogenase: lpdA (CMV14_07915), lpdA (CMV14_08450); pyruvate dehydrogenase E2 component (dihydrolipoyllysine-residue acetyltransferase): CMV14_07905.
* Pyruvate + Succinate semialdehyde <=> 2,4-Dihydroxyhept-2-enedioate. Succinate semialdehyde + Pyruvate <=> 2,4-Dihydroxyhept-2-enedioate (R01647, EC 4.1.2.52). Catalysed by 4-hydroxy-2-oxoheptanedioate aldolase: CMV14_14720, hpaI (CMV14_16080), CMV14_16655.
* Succinate semialdehyde <=> Succinate. Succinate semialdehyde + NAD+ + H2O <=> Succinate + NADH + H+ (R00713, EC 1.2.1.16). Catalysed by succinate-semialdehyde dehydrogenase / glutarate-semialdehyde dehydrogenase: CMV14_07020, gabD.
* Succinate semialdehyde <=> Succinate. Succinate semialdehyde + NADP+ + H2O <=> Succinate + NADPH + H+ (R00714, EC 1.2.1.16, 1.2.1.79). Catalysed by succinate-semialdehyde dehydrogenase / glutarate-semialdehyde dehydrogenase: CMV14_07020, gabD.
* (S)-3-Hydroxybutanoyl-CoA <=> Acetoacetyl-CoA. (S)-3-Hydroxybutanoyl-CoA + NADP+ <=> Acetoacetyl-CoA + NADPH + H+ (R01976, EC 1.1.1.157). Catalysed by 3-hydroxybutyryl-CoA dehydrogenase: CMV14_02080, CMV14_08230, CMV14_14495.
* L-Glutamate <=> L-Glutamine. 2 L-Glutamate + NADP+ <=> L-Glutamine + 2-Oxoglutarate + NADPH + H+ (R00114, EC 1.4.1.13). Catalysed by glutamate synthase (NADPH) large chain: CMV14_13850, CMV14_15625; glutamate synthase (NADPH) small chain: gltD, CMV14_15635.
* L-Glutamate <=> 2-Oxoglutarate. L-Glutamate + NAD+ + H2O <=> 2-Oxoglutarate + Ammonia + NADH + H+ (R00243, EC 1.4.1.2). Catalysed by glutamate dehydrogenase: CMV14_15390.
* 2-Oxoglutarate <=> Succinyl-CoA. 2-Oxoglutarate + CoA + NAD+ <=> Succinyl-CoA + CO2 + NADH + H+ (R08549, EC 1.2.1.105). Catalysed by 2-oxoglutarate dehydrogenase E1 component: sucA (CMV14_08440); dihydrolipoyl dehydrogenase: lpdA; 2-oxoglutarate dehydrogenase E2 component (dihydrolipoamide succinyltransferase): CMV14_08445.
* L-Glutamate <=> L-Glutamyl-tRNA(Glu). tRNA(Glu) + L-Glutamate + ATP <=> L-Glutamyl-tRNA(Glu) + Diphosphate + AMP (R05578, EC 6.1.1.17). Catalysed by glutamyl-tRNA synthetase: CMV14_00455.
* 5-Aminolevulinate <=> Porphobilinogen. 2 5-Aminolevulinate <=> Porphobilinogen + 2 H2O (R00036, EC 4.2.1.24). Catalysed by porphobilinogen synthase: CMV14_14850.
* Porphobilinogen <=> Hydroxymethylbilane. 4 Porphobilinogen + H2O <=> Hydroxymethylbilane + 4 Ammonia (R00084, EC 2.5.1.61). Catalysed by hydroxymethylbilane synthase: CMV14_04795.
* Hydroxymethylbilane <=> Uroporphyrinogen III. Hydroxymethylbilane <=> Uroporphyrinogen III + H2O (R03165, EC 4.2.1.75). Catalysed by uroporphyrinogen-III synthase: CMV14_04790.
* Uroporphyrinogen III <=> Precorrin 2. 2 S-Adenosyl-L-methionine + Uroporphyrinogen III <=> 2 S-Adenosyl-L-homocysteine + Precorrin 2 (R03194, EC 2.1.1.107). Catalysed by uroporphyrin-III C-methyltransferase / precorrin-2 dehydrogenase / sirohydrochlorin ferrochelatase: CMV14_01875; uroporphyrin-III C-methyltransferase: cobA (CMV14_06510), cobA (CMV14_09505).
* Precorrin 2 <=> Sirohydrochlorin. Precorrin 2 + NAD+ <=> Sirohydrochlorin + NADH + H+ (R03947, EC 1.3.1.76). Catalysed by uroporphyrin-III C-methyltransferase / precorrin-2 dehydrogenase / sirohydrochlorin ferrochelatase: CMV14_01875.
* Isocitrate <=> Glyoxylate. Isocitrate <=> Succinate + Glyoxylate (R00479, EC 4.1.3.1). Catalysed by isocitrate/methylisocitrate lyase: CMV14_02265.
* 3-Phospho-D-glycerate <=> 3-Phosphonooxypyruvate. 3-Phospho-D-glycerate + NAD+ <=> 3-Phosphonooxypyruvate + NADH + H+ (R01513, EC 1.1.1.95). Catalysed by D-3-phosphoglycerate dehydrogenase / 2-oxoglutarate reductase: CMV14_17095.
* D-Fructose 6-phosphate <=> D-Fructose 1,6-bisphosphate. Diphosphate + D-Fructose 6-phosphate <=> Orthophosphate + D-Fructose 1,6-bisphosphate (R00764, EC 2.7.1.90). Catalysed by ATP-dependent phosphofructokinase / diphosphate-dependent phosphofructokinase: CMV14_00835.
* D-Ribose 5-phosphate <=> 5-Phospho-alpha-D-ribose 1-diphosphate. ATP + D-Ribose 5-phosphate <=> AMP + 5-Phospho-alpha-D-ribose 1-diphosphate (R01049, EC 2.7.6.1). Catalysed by ribose-phosphate pyrophosphokinase: CMV14_24280, CMV14_25250.
* L-Serine <=> O-Acetyl-L-serine. L-Serine + Acetyl-CoA <=> O-Acetyl-L-serine + CoA (R00586, EC 2.3.1.30). Catalysed by serine O-acetyltransferase: CMV14_18525, CMV14_21745.
* Hydrogen sulfide + O-Acetyl-L-serine <=> Acetate + L-Cysteine. O-Acetyl-L-serine + Hydrogen sulfide <=> L-Cysteine + Acetate (R00897, EC 2.5.1.47). Catalysed by cysteine synthase: cysK (CMV14_08990), CMV14_21140.
* L-Serine <=> 5,10-Methylenetetrahydromethanopterin. L-Serine + 5,6,7,8-Tetrahydromethanopterin <=> 5,10-Methylenetetrahydromethanopterin + Glycine + H2O (R09099, EC 2.1.2.1). Catalysed by glycine hydroxymethyltransferase: glyA.
* 2-Phospho-D-glycerate <=> 3-Phospho-D-glycerate (R01518, EC 5.4.2.11). Catalysed by 2,3-bisphosphoglycerate-dependent phosphoglycerate mutase: CMV14_02605; 2,3-bisphosphoglycerate-dependent phosphoglycerate mutase: CMV14_26180, CMV14_26335.
* alpha-D-Glucose 6-phosphate <=> beta-D-Fructose 6-phosphate (R02740, EC 5.3.1.9). Catalysed by glucose-6-phosphate isomerase: CMV14_02990.
* Toluate <=> cis-1,2-Dihydroxy-4-methylcyclohexa-3,5-diene-1-carboxylate. Toluate + Oxygen + NADPH + H+ <=> cis-1,2-Dihydroxy-4-methylcyclohexa-3,5-diene-1-carboxylate + NADP+ (R05291, EC 1.14.12.-). Catalysed by benzoate/toluate 1,2-dioxygenase subunit alpha: CMV14_15895; benzoate/toluate 1,2-dioxygenase subunit beta: CMV14_15890.
* Homogentisate <=> 4-Maleylacetoacetate. Homogentisate + Oxygen <=> 4-Maleylacetoacetate (R02519, EC 1.13.11.5). Catalysed by homogentisate 1,2-dioxygenase: CMV14_23170.
* 4-Maleylacetoacetate <=> 4-Fumarylacetoacetate (R03181, EC 5.2.1.2). Catalysed by maleylacetoacetate isomerase: maiA (CMV14_03415).
* 2,5-Dihydroxybenzoate <=> Maleylpyruvate. 2,5-Dihydroxybenzoate + Oxygen <=> Maleylpyruvate (R02656, EC 1.13.11.4). Catalysed by gentisate 1,2-dioxygenase: CMV14_13130, gtdA (CMV14_18315).
* 3-Fumarylpyruvate <=> Fumarate + Pyruvate. 3-Fumarylpyruvate + H2O <=> Fumarate + Pyruvate (R01085, EC 3.7.1.20). Catalysed by fumarylpyruvate hydrolase: CMV14_12565, CMV14_13110, CMV14_18320.
* 3,4-Dihydroxybenzoate <=> 4-Carboxy-2-hydroxymuconate semialdehyde. 3,4-Dihydroxybenzoate + Oxygen <=> 4-Carboxy-2-hydroxymuconate semialdehyde (R01632, EC 1.13.11.8). Catalysed by protocatechuate 4,5-dioxygenase, alpha chain: ligA (CMV14_06885); protocatechuate 4,5-dioxygenase, beta chain: CMV14_06890.
* Formate <=> CO2. Formate + NAD+ <=> H+ + CO2 + NADH (R00519, EC 1.17.1.9). Catalysed by formate dehydrogenase major subunit: CMV14_20225; formate dehydrogenase iron-sulfur subunit: CMV14_20230; formate dehydrogenase subunit delta: CMV14_20220; formate dehydrogenase subunit gamma: CMV14_20235.
* 2,3-Dihydroxybenzoate <=> 3-Carboxy-2-hydroxymuconate semialdehyde. 2,3-Dihydroxybenzoate + Oxygen <=> 3-Carboxy-2-hydroxymuconate semialdehyde (R01507, EC 1.13.11.14). Catalysed by 2,3-dihydroxy-p-cumate/2,3-dihydroxybenzoate 3,4-dioxygenase: CMV14_03920, CMV14_18595, CMV14_18655.
* Benzoate <=> (1R,6S)-1,6-Dihydroxycyclohexa-2,4-diene-1-carboxylate. Benzoate + NADPH + H+ + Oxygen <=> (1R,6S)-1,6-Dihydroxycyclohexa-2,4-diene-1-carboxylate + NADP+ (R05622, EC 1.14.12.10). Catalysed by benzoate/toluate 1,2-dioxygenase subunit alpha: CMV14_15895; benzoate/toluate 1,2-dioxygenase subunit beta: CMV14_15890.
* S-(Hydroxymethyl)glutathione <=> S-Formylglutathione. S-(Hydroxymethyl)glutathione + NAD+ <=> S-Formylglutathione + NADH + H+ (R06983, EC 1.1.1.284). Catalysed by S-(hydroxymethyl)glutathione dehydrogenase / alcohol dehydrogenase: CMV14_04655, CMV14_10050, CMV14_22730.
* S-Formylglutathione <=> Formate. S-Formylglutathione + H2O <=> Formate + Glutathione (R00527, EC 3.1.2.12). Catalysed by S-formylglutathione hydrolase: fghA (CMV14_04665).
* Methylamine <=> N-Methyl-L-glutamate. Methylamine + L-Glutamate <=> Ammonia + N-Methyl-L-glutamate (R01586, EC 2.1.1.21). Catalysed by methylamine---glutamate N-methyltransferase subunit A: CMV14_00760; methylamine---glutamate N-methyltransferase subunit B: CMV14_00755; methylamine---glutamate N-methyltransferase subunit C: CMV14_00750.
* N-Methyl-L-glutamate <=> Formaldehyde. N-Methyl-L-glutamate + Acceptor + H2O <=> L-Glutamate + Formaldehyde + Reduced acceptor (R00609, EC 1.5.99.5). Catalysed by methylglutamate dehydrogenase subunit A: CMV14_00785; methylglutamate dehydrogenase subunit B: CMV14_00780; methylglutamate dehydrogenase subunit C: CMV14_00775; methylglutamate dehydrogenase subunit D: CMV14_00770.
* 2-Dehydro-3-deoxy-D-gluconate <=> (4S)-4,6-Dihydroxy-2,5-dioxohexanoate. 2-Dehydro-3-deoxy-D-gluconate + NAD+ <=> (4S)-4,6-Dihydroxy-2,5-dioxohexanoate + NADH + H+ (R01542, EC 1.1.1.127). Catalysed by 2-dehydro-3-deoxy-D-gluconate 5-dehydrogenase: CMV14_20050.
* L-Aspartate 4-semialdehyde <=> (2S,4S)-4-Hydroxy-2,3,4,5-tetrahydrodipicolinate. L-Aspartate 4-semialdehyde + Pyruvate <=> (2S,4S)-4-Hydroxy-2,3,4,5-tetrahydrodipicolinate + H2O (R10147, EC 4.3.3.7). Catalysed by 4-hydroxy-tetrahydrodipicolinate synthase: CMV14_12430.
* 2-Hydroxy-5-carboxymethylmuconate semialdehyde <=> 5-Carboxymethyl-2-hydroxymuconate. 2-Hydroxy-5-carboxymethylmuconate semialdehyde + NADP+ + H2O <=> 5-Carboxymethyl-2-hydroxymuconate + NADPH + H+ (R04419, EC 1.1.1.312). Catalysed by 2-hydroxy-4-carboxymuconate semialdehyde hemiacetal dehydrogenase: CMV14_06895.
* 2-Oxohept-3-enedioate <=> 2,4-Dihydroxyhept-2-enedioate. 2-Oxohept-3-enedioate + H2O <=> 2,4-Dihydroxyhept-2-enedioate (R04132, EC 4.2.1.-). Catalysed by 2-oxo-hept-3-ene-1,7-dioate hydratase: CMV14_09975, hpaH (CMV14_14725).
* Pimeloyl-CoA <=> 6-Carboxyhex-2-enoyl-CoA. Pimeloyl-CoA + NAD+ <=> 6-Carboxyhex-2-enoyl-CoA + NADH + H+ (R05311, EC 1.3.1.62). Catalysed by pimeloyl-CoA dehydrogenase large subunit: CMV14_05550; pimeloyl-CoA dehydrogenase small subunit: CMV14_05555.
* 3-Hydroxypimeloyl-CoA <=> 3-Oxopimeloyl-CoA. 3-Hydroxypimeloyl-CoA + NAD+ <=> 3-Oxopimeloyl-CoA + NADH + H+ (R05305, EC 1.1.1.35). Catalysed by 3-hydroxyacyl-CoA dehydrogenase: CMV14_07580, CMV14_19500, CMV14_23045.
* 3-Oxopimeloyl-CoA <=> Glutaryl-CoA. 3-Oxopimeloyl-CoA + CoA <=> Glutaryl-CoA + Acetyl-CoA (R05586, EC 2.3.1.16). Catalysed by acetyl-CoA acyltransferase: CMV14_07550, CMV14_18865, CMV14_23050.
* Xanthine <=> Urate. Xanthine + NAD+ + H2O <=> Urate + NADH + H+ (R02103, EC 1.17.1.4). Catalysed by xanthine dehydrogenase YagR molybdenum-binding subunit: CMV14_14230; xanthine dehydrogenase YagS FAD-binding subunit: CMV14_14235; xanthine dehydrogenase YagT iron-sulfur-binding subunit: CMV14_14240.
* Ammonia <=> L-Glutamine. ATP + L-Glutamate + Ammonia <=> ADP + Orthophosphate + L-Glutamine (R00253, EC 6.3.1.2). Catalysed by glutamine synthetase: glnA (CMV14_10810).
* Dimethyl sulfide <=> Dimethyl sulfoxide. Dimethyl sulfide + Menaquinone + H2O <=> Dimethyl sulfoxide + Menaquinol (R09501, EC 1.8.5.3). Catalysed by anaerobic dimethyl sulfoxide reductase subunit A: CMV14_19495.
* Acrylic acid <=> Acrylamide. Acrylic acid + Ammonia <=> Acrylamide + H2O (R05551, EC 3.5.1.4). Catalysed by amidase: CMV14_03650.
* 3'-Phosphoadenylyl sulfate <=> Adenylyl sulfate. 3'-Phosphoadenylyl sulfate + H2O <=> Adenylyl sulfate + Orthophosphate (R00508, EC 3.1.3.7). Catalysed by 3'(2'), 5'-bisphosphate nucleotidase: CMV14_05860, CMV14_17170.
* O-Succinyl-L-homoserine + Hydrogen sulfide <=> L-Homocysteine + Succinate (R01288, EC 2.5.1.-). Catalysed by O-succinylhomoserine sulfhydrylase: metZ (CMV14_10550).
* Hydrogen sulfide <=> Polysulfide. n Hydrogen sulfide + n Quinone <=> Polysulfide + n Hydroquinone (R10152, EC 1.8.5.4). Catalysed by sulfide:quinone oxidoreductase: CMV14_05380.
* 3-Oxoadipate <=> 2-Maleylacetate. 3-Oxoadipate + NAD+ <=> 2-Maleylacetate + NADH + H+ (R02988, EC 1.3.1.32). Catalysed by maleylacetate reductase: CMV14_03840, CMV14_07425, CMV14_13100.
* 3-Oxoadipate <=> 2-Maleylacetate. 3-Oxoadipate + NADP+ <=> 2-Maleylacetate + NADPH + H+ (R02989, EC 1.3.1.32). Catalysed by maleylacetate reductase: CMV14_03840, CMV14_07425, CMV14_13100.
* Thiosulfate <=> Sulfite. Thiosulfate + Cyanide ion <=> Sulfite + Thiocyanate (R01931, EC 2.8.1.1). Catalysed by thiosulfate/3-mercaptopyruvate sulfurtransferase: CMV14_22105.
* Parapyruvate <=> Pyruvate. Parapyruvate <=> 2 Pyruvate (R00008, EC 4.1.3.17). Catalysed by 4-hydroxy-4-methyl-2-oxoglutarate aldolase: ligK (CMV14_06865), CMV14_06940.
* D-Glucose 1-phosphate <=> UDP-glucose. UTP + D-Glucose 1-phosphate <=> Diphosphate + UDP-glucose (R00289, EC 2.7.7.9). Catalysed by UTP--glucose-1-phosphate uridylyltransferase: galU (CMV14_01885).
* UDP-glucose <=> UDP-glucuronate. UDP-glucose + H2O + 2 NAD+ <=> UDP-glucuronate + 2 NADH + 2 H+ (R00286, EC 1.1.1.22). Catalysed by UDPglucose 6-dehydrogenase: CMV14_09445, CMV14_10620.
* 4-Carboxy-4-hydroxy-2-oxoadipate <=> Pyruvate + Oxaloacetate. 4-Carboxy-4-hydroxy-2-oxoadipate <=> Oxaloacetate + Pyruvate (R00350, EC 4.1.3.17). Catalysed by 4-hydroxy-4-methyl-2-oxoglutarate aldolase: ligK, CMV14_06940.
* O-Phospho-L-serine <=> L-Serine. O-Phospho-L-serine + H2O <=> L-Serine + Orthophosphate (R00582, EC 3.1.3.3). Catalysed by phosphoserine phosphatase: serB (CMV14_11925).
* Ethanol <=> Acetaldehyde. Ethanol + NAD+ <=> Acetaldehyde + NADH + H+ (R00754, EC 1.1.1.1). Catalysed by S-(hydroxymethyl)glutathione dehydrogenase / alcohol dehydrogenase: CMV14_04655, CMV14_10050, CMV14_22730; alcohol dehydrogenase, propanol-preferring: CMV14_05305, CMV14_08200, CMV14_24345, CMV14_24900.
* D-Fructose 1-phosphate <=> Glycerone phosphate. D-Fructose 1-phosphate <=> Glycerone phosphate + D-Glyceraldehyde (R02568, EC 4.1.2.13). Catalysed by fructose-bisphosphate aldolase, class I: CMV14_02715.
* beta-D-Glucose <=> D-Glucono-1,5-lactone. beta-D-Glucose + NAD+ <=> D-Glucono-1,5-lactone + NADH + H+ (R01520, EC 1.1.1.47). Catalysed by glucose 1-dehydrogenase: CMV14_16630.
* beta-D-Glucose <=> D-Glucono-1,5-lactone. beta-D-Glucose + NADP+ <=> D-Glucono-1,5-lactone + NADPH + H+ (R01521, EC 1.1.1.47). Catalysed by glucose 1-dehydrogenase: CMV14_16630.
* beta-D-Glucose <=> beta-D-Glucose 6-phosphate. ATP + beta-D-Glucose <=> ADP + beta-D-Glucose 6-phosphate (R01600, EC 2.7.1.2). Catalysed by glucokinase: CMV14_01080.
* alpha-D-Glucose <=> alpha-D-Glucose 6-phosphate. ATP + alpha-D-Glucose <=> ADP + alpha-D-Glucose 6-phosphate (R01786, EC 2.7.1.2). Catalysed by glucokinase: CMV14_01080.
* D-Glucose 1-phosphate <=> alpha-D-Glucose 6-phosphate (R00959, EC 5.4.2.2). Catalysed by phosphoglucomutase: CMV14_12315.
* Butanal <=> Butanoyl-CoA. Butanal + CoA + NAD+ <=> Butanoyl-CoA + NADH + H+ (R01172, EC 1.2.1.10). Catalysed by acetaldehyde dehydrogenase: CMV14_04955.
* Benzoyl phosphate <=> Benzoate. Benzoyl phosphate + H2O <=> Benzoate + Orthophosphate (R01421, EC 3.6.1.7). Catalysed by acylphosphatase: CMV14_17220.
* 4-Pyridoxate <=> 2-Methyl-3-hydroxy-5-formylpyridine-4-carboxylate. 4-Pyridoxate + Acceptor <=> 2-Methyl-3-hydroxy-5-formylpyridine-4-carboxylate + Reduced acceptor (R02993, EC 1.1.99.42). Catalysed by 4-pyridoxate dehydrogenase: CMV14_07050.
* Pyridoxamine <=> Pyridoxal. Pyridoxamine + H2O + Oxygen <=> Pyridoxal + Ammonia + Hydrogen peroxide (R01710, EC 1.4.3.5). Catalysed by pyridoxamine 5'-phosphate oxidase: pdxH (CMV14_17295).
* Pyridoxine <=> Pyridoxal. Pyridoxine + Oxygen <=> Pyridoxal + Hydrogen peroxide (R01711, EC 1.4.3.5). Catalysed by pyridoxamine 5'-phosphate oxidase: pdxH.
* L-Homoserine <=> O-Phospho-L-homoserine. ATP + L-Homoserine <=> ADP + O-Phospho-L-homoserine (R01771, EC 2.7.1.39). Catalysed by homoserine kinase type II: thrB (CMV14_03060).
